One subsystem of Achromobacter xylosoxidans GCA_000186185.1 (cristalzucsd/Achromobacter_xylosoxidans), a genome-scale metabolic model of Achromobacter xylosoxidans: 31 reactions and 74 genes.
The model file names no subsystems; reactions are grouped by the subsystem or pathway that their identifiers have in BiGG, VMH, KEGG or MetaCyc, so a group may be only a fragment of its pathway.

1. Glycerol-3-phosphate dehydrogenase (ubiquinone-8)
   Glycerol 3-phosphate + Ubiquinone-8 -> Dihydroxyacetone phosphate + Ubiquinol-8  (cytoplasm)
   Genes: G_EFV86403__46__1 or G_EFV85513__46__1

2. Thioredoxin reductase (NADPH), EC 1.8.1.9, 1.6.4.5
   H+ + Oxidized thioredoxin + NADPH -> NADP+ + Reduced thioredoxin  (cytoplasm)
   Genes: G_EFV84989__46__1 or G_EFV82719__46__1 or G_EFV86422__46__1 or G_EFV83615__46__1

3. NADH dehydrogenase (ubiquinone-8 )
   H+ + Ubiquinone-8 + NADH -> NAD+ + Ubiquinol-8  (cytoplasm)
   Genes: G_EFV85737__46__1 or (G_EFV82589__46__1 and G_EFV82590__46__1 and G_EFV82591__46__1 and G_EFV82592__46__1 and G_EFV82593__46__1 and G_EFV82594__46__1 and G_EFV82595__46__1 and G_EFV82596__46__1 and G_EFV82597__46__1 and G_EFV82598__46__1 and G_EFV82599__46__1 and G_EFV82600__46__1 and G_EFV82601__46__1)

4. NAD(P) transhydrogenase (periplasm), EC 1.6.1.1
   2 H+ [periplasm] + NADP+ [cytoplasm] + NADH [cytoplasm] -> 2 H+ [cytoplasm] + NAD+ [cytoplasm] + NADPH [cytoplasm]
   Genes: G_EFV83341__46__1 and G_EFV83343__46__1

5. ATP synthase (four protons for one ATP) (periplasm), EC 3.6.3.14
   4 H+ [periplasm] + ADP [cytoplasm] + Phosphate [cytoplasm] <-> 3 H+ [cytoplasm] + ATP [cytoplasm] + H2O [cytoplasm]
   Genes: G_EFV84946__46__1 and G_EFV84946__46__1 and G_EFV84946__46__1 and G_EFV84949__46__1 and G_EFV84950__46__1 and G_EFV84950__46__1 and (G_EFV84952__46__1 or G_EFV84952__46__1) and G_EFV84953__46__1

6. Glucose dehydrogenase (ubiquinone-8 as acceptor) (periplasm)
   H2O [periplasm] + D-Glucose [periplasm] + Ubiquinone-8 [cytoplasm] -> H+ [periplasm] + D-Gluconate [periplasm] + Ubiquinol-8 [cytoplasm]
   Genes: G_EFV85286__46__1

7. Cytochrome oxidase bd (ubiquinol-8: 2 protons) (periplasm)
   2 H+ [cytoplasm] + 0.5 O2 [cytoplasm] + Ubiquinol-8 [cytoplasm] -> 2 H+ [periplasm] + H2O [cytoplasm] + Ubiquinone-8 [cytoplasm]
   Genes: (G_EFV82822__46__1 or G_EFV85898__46__1 or G_EFV81929__46__1) and (G_EFV82823__46__1 or G_EFV85897__46__1 or G_EFV81930__46__1) and G_EFV81931__46__1

8. L-Lactate dehydrogenase (ubiquinone), EC 1.1.2.3
   Ubiquinone-8 + L-Lactate -> Ubiquinol-8 + Pyruvate  (cytoplasm)
   Genes: G_EFV82278__46__1 or G_EFV87518__46__1 or G_EFV85654__46__1 or G_EFV87472__46__1 or G_EFV85485__46__1 or G_EFV81959__46__1

9. Pyruvate oxidase
   H2O + Ubiquinone-8 + Pyruvate -> Acetate + Ubiquinol-8 + CO2  (cytoplasm)
   Genes: G_EFV85681__46__1

10. NADPH Quinone Reductase (Ubiquinone-8)
   H+ + Ubiquinone-8 + NADPH -> Ubiquinol-8 + NADP+  (cytoplasm)
   Genes: G_EFV82599__46__1 or G_EFV83640__46__1 or G_EFV82601__46__1 or G_EFV82600__46__1

11. Polyphosphate kinase
   ATP + Diphosphate -> Inorganic triphosphate + ADP  (cytoplasm)
   Genes: G_EFV86247__46__1

12. Polyphosphate kinase
   Phosphate + ATP -> ADP + Diphosphate  (cytoplasm)
   Genes: G_EFV86247__46__1

13. D-lactate dehydrogenase
   Ubiquinone-8 + D-Lactate -> Ubiquinol-8 + Pyruvate  (cytoplasm)
   Genes: G_EFV85813__46__1

14. Quinol monooxygenase (Ubiquinol-8)
   2 O2 + Ubiquinol-8 -> 2 H+ + 2 Superoxide anion + Ubiquinone-8  (cytoplasm)

15. Hydrogenase (ubiquinone-8: 2 protons) (periplasm)
   2 H+ [cytoplasm] + Ubiquinone-8 [cytoplasm] + Hydrogen [cytoplasm] -> 2 H+ [periplasm] + Ubiquinol-8 [cytoplasm]
   Genes: G_EFV82589__46__1 or G_EFV82589__46__1

16. Cytochrome oxidase bo3 (ubiquinol-8: 4 protons) (periplasm)
   4 H+ [cytoplasm] + 0.5 O2 [cytoplasm] + Ubiquinol-8 [cytoplasm] -> 4 H+ [periplasm] + H2O [cytoplasm] + Ubiquinone-8 [cytoplasm]
   Genes: (G_EFV84329__46__1 or G_EFV84397__46__1) and (G_EFV84330__46__1 or G_EFV84330__46__1 or G_EFV84398__46__1) and (G_EFV84328__46__1 or G_EFV84396__46__1) and (G_EFV84395__46__1 or G_EFV84327__46__1)

17. NADH dehydrogenase (ubiquinone-8 & 3 protons) (periplasm), EC 1.6.5.3
   4 H+ [cytoplasm] + Ubiquinone-8 [cytoplasm] + NADH [cytoplasm] -> 3 H+ [periplasm] + NAD+ [cytoplasm] + Ubiquinol-8 [cytoplasm]
   Genes: G_EFV82463__46__1

18. Crotonobetaine-CoA Ligase
   Crotonobetaine + ATP + CoA -> ADP + Phosphate + Crotonobetainyl-CoA  (cytoplasm)
   Genes: G_EFV87179__46__1

19. Carnityl-CoA dehydratse, EC 4.2.1.149
   L-Carnitinyl-CoA <-> H2O + Crotonobetainyl-CoA  (cytoplasm)
   Genes: G_EFV82940__46__1

20. D-Carnitine-CoA Ligase
   ATP + D-Carnitine + CoA -> ADP + Phosphate + D-carnitinyl-CoA  (cytoplasm)
   Genes: G_EFV87179__46__1

21. Carnitine-CoA racemase, EC 5.1.1
   L-Carnitinyl-CoA <-> D-carnitinyl-CoA  (cytoplasm)
   Genes: G_EFV82940__46__1

22. Carnitine-CoA Ligase
   ATP + L-Carnitine + CoA -> ADP + Phosphate + L-Carnitinyl-CoA  (cytoplasm)
   Genes: G_EFV87179__46__1

23. Formate dehydrogenase (quinone-8) (periplasm)
   2 H+ [cytoplasm] + Formate [periplasm] + Ubiquinone-8 [cytoplasm] -> H+ [periplasm] + Ubiquinol-8 [cytoplasm] + CO2 [periplasm]
   Genes: G_EFV84437__46__1 and (G_EFV84438__46__1 or G_EFV84438__46__1) and G_EFV84439__46__1

24. Succinate dehydrogenase (irreversible)
   Ubiquinone-8 + Succinate -> Ubiquinol-8 + Fumarate  (cytoplasm)
   Genes: G_EFV82444__46__1 and G_EFV82445__46__1 and G_EFV82442__46__1 and G_EFV82443__46__1 and G_EFV82446__46__1 and G_EFV81812__46__1

25. NAD transhydrogenase, EC 1.6.1.3, 1.6.1.2, 1.6.1.1
   NAD+ + NADPH -> NADP+ + NADH  (cytoplasm)
   Genes: G_EFV83341__46__1 and G_EFV83342__46__1 and G_EFV83343__46__1

26. Nitrite Reductase (NADH), EC 1.7.1.4, 1.7.1.15
   5 H+ + 3 NADH + Nitrite -> 3 NAD+ + Ammonium + 2 H2O  (cytoplasm)
   Genes: G_EFV84411__46__1 and G_EFV84410__46__1

27. Glycerol-3-phosphate dehydrogenase (demethylmenaquinone-8), EC 1.1.99.5
   Glycerol 3-phosphate + 2-Demethylmenaquinone 8 -> Dihydroxyacetone phosphate + 2-Demethylmenaquinol 8  (cytoplasm)
   Genes: G_EFV81940__46__1

28. Dimethyl sulfoxide reductase (Demethylmenaquinol 8)
   2-Demethylmenaquinol 8 + Dimethyl sulfoxide -> 2-Demethylmenaquinone 8 + H2O + Dimethyl sulfide  (cytoplasm)
   Genes: G_EFV86874__46__1 and G_EFV86873__46__1 and G_EFV86872__46__1

29. Hydrogenase (Demethylmenaquinone-8: 2 protons) (periplasm), EC 1.18.99.1
   2 H+ [cytoplasm] + 2-Demethylmenaquinone 8 [cytoplasm] + Hydrogen [cytoplasm] -> 2 H+ [periplasm] + 2-Demethylmenaquinol 8 [cytoplasm]
   Genes: G_EFV86874__46__1

30. Trimethylamine N-oxide reductase (demethylmenaquinol 8) (periplasm)
   H+ [periplasm] + Trimethylamine N-oxide [periplasm] + 2-Demethylmenaquinol 8 [cytoplasm] -> H2O [periplasm] + Trimethylamine [periplasm] + 2-Demethylmenaquinone 8 [cytoplasm]
   Genes: G_EFV86876__46__1 and G_EFV86877__46__1

31. Dimethyl sulfoxide reductase (Demethylmenaquinol 8) (periplasm)
   Dimethyl sulfoxide [periplasm] + 2-Demethylmenaquinol 8 [cytoplasm] -> H2O [periplasm] + Dimethyl sulfide [periplasm] + 2-Demethylmenaquinone 8 [cytoplasm]
   Genes: G_EFV86877__46__1 and G_EFV86876__46__1

Genes: G_EFV86403__46__1, G_EFV85513__46__1, G_EFV85681__46__1, G_EFV81940__46__1, G_EFV82940__46__1, G_EFV84989__46__1, G_EFV82719__46__1, G_EFV86422__46__1, G_EFV83615__46__1, G_EFV85737__46__1, G_EFV82589__46__1, G_EFV82590__46__1, G_EFV82591__46__1, G_EFV82592__46__1, G_EFV82593__46__1, G_EFV82594__46__1, G_EFV82595__46__1, G_EFV82596__46__1, G_EFV82597__46__1, G_EFV82598__46__1, G_EFV82599__46__1, G_EFV82600__46__1, G_EFV82601__46__1, G_EFV86874__46__1, G_EFV86873__46__1, G_EFV86872__46__1, G_EFV83341__46__1, G_EFV83343__46__1, G_EFV84946__46__1, G_EFV84949__46__1, G_EFV84950__46__1, G_EFV84952__46__1, G_EFV84953__46__1, G_EFV85286__46__1, G_EFV82822__46__1, G_EFV85898__46__1, G_EFV81929__46__1, G_EFV82823__46__1, G_EFV85897__46__1, G_EFV81930__46__1, G_EFV81931__46__1, G_EFV82278__46__1, G_EFV87518__46__1, G_EFV85654__46__1, G_EFV87472__46__1, G_EFV85485__46__1, G_EFV81959__46__1, G_EFV83640__46__1, G_EFV86247__46__1, G_EFV85813__46__1, G_EFV84329__46__1, G_EFV84397__46__1, G_EFV84330__46__1, G_EFV84398__46__1, G_EFV84328__46__1, G_EFV84396__46__1, G_EFV84395__46__1, G_EFV84327__46__1, G_EFV82463__46__1, G_EFV87179__46__1, G_EFV84437__46__1, G_EFV84438__46__1, G_EFV84439__46__1, G_EFV82444__46__1, G_EFV82445__46__1, G_EFV82442__46__1, G_EFV82443__46__1, G_EFV82446__46__1, G_EFV81812__46__1, G_EFV83342__46__1, G_EFV84411__46__1, G_EFV84410__46__1, G_EFV86876__46__1, G_EFV86877__46__1

Subsystem: Oxidative Phosphorylation